Biosynthesis of ansamycins in Fusobacterium nucleatum subsp. nucleatum (strain ATCC 25586 / CIP 101130 / JCM 8532 / LMG 13131)
Subsystem of Path2Models BMID000000141334, a genome-scale metabolic model of Fusobacterium nucleatum subsp. nucleatum (strain ATCC 25586 / CIP 101130 / JCM 8532 / LMG 13131). It holds 1 reaction and 2 genes.
The model assigns no subsystems; reactions are grouped by the KEGG pathway of their KEGG reaction, so a group may be only a fragment of its pathway. Arrows are two-way because the pipeline did not curate directions.

1. sedoheptulose-7-phosphate:D-glyceraldehyde-3-phosphate glycolaldehydetransferase, EC 2.2.1.-, 2.2.1.1
   sedoheptulose 7-phosphate(2-) + 1-deoxy-1-imino-D-erythrose 4-phosphate <-> 3-amino-3-deoxy-D-fructose 6-phosphate + D-ribose 5-phosphate  (intracellular)
   Genes: FN0294 or FN0295

Genes: FN0294, FN0295